AGORA2 Staphylococcus aureus KLT6: Vitamin B2 metabolism
Organism: Staphylococcus aureus KLT6
14 reactions and 13 genes.

- D-ribulose 5-phosphate(2-) -> 3,4-dihydroxy-2-butanone 4-phosphate + Formate + proton in the cytosol. 3,4-Dihydroxy-2-butanone-4-phosphate synthase (EC 4.1.99.12), encoded by 1283278.3.1621_6.peg. MetaNetX MNXR26412.
- 4-(1-D-Ribitylamino)-5-aminouracil + 3,4-dihydroxy-2-butanone 4-phosphate -> 6,7-Dimethyl-8-(1-D-ribityl)lumazine + 2 Water + hydrogenphosphate in the cytosol. riboflavin synthase (EC 2.5.1.9), encoded by 1283278.3.1620_8.peg. MetaNetX MNXR82301.
- 2 6,7-Dimethyl-8-(1-D-ribityl)lumazine -> 4-(1-D-Ribitylamino)-5-aminouracil + Riboflavin in the cytosol. riboflavin synthase (EC 2.5.1.9), encoded by 1283278.3.1622_10.peg. MetaNetX MNXR84099.
- ATP + Riboflavin -> ADP + FMN + proton in the cytosol. Riboflavin Kinase (EC 2.7.1.26), encoded by 1283278.3.1127_19_17.peg. KEGG R00549; MetaNetX MNXR103429.
- ATP + FMN + proton -> Flavin adenine dinucleotide oxidized + Diphosphate in the cytosol. FMN Adenylyltransferase (EC 2.7.7.2), encoded by 1283278.3.1127_19_17.peg. Rhea 17240; KEGG R00161; MetaNetX MNXR95501.
- FMN + proton + Nicotinamide adenine dinucleotide - reduced -> Reduced FMN + Nicotinamide adenine dinucleotide in the cytosol. FMN reductase (EC 1.5.1.29), encoded by H059_RS1000000211090. MetaNetX MNXR69003.
- 2,5-Diamino-6-(ribosylamino)-4-(3H)-pyrimidinone 5-phosphate + Water + proton -> 5-Amino-6-(5-phosphoribosylamino)uracil + Ammonium in the cytosol. diaminohydroxyphosphoribosylaminopryrimidine deaminase (25drapp) (EC 3.5.4.26), encoded by 1283278.3.1623_2_5.peg.
- 5-Amino-6-(5-phosphoribosylamino)uracil + proton + Nicotinamide adenine dinucleotide phosphate - reduced -> 5-Amino-6-(5-phosphoribitylamino)uracil + Nicotinamide adenine dinucleotide phosphate in the cytosol. 5-amino-6-(5-phosphoribosylamino)uracil reductase (EC 1.1.1.193), encoded by 1283278.3.1623_2_5.peg. MetaNetX MNXR745.
- 5-Amino-6-(5-phosphoribitylamino)uracil + Water -> 4-(1-D-Ribitylamino)-5-aminouracil + hydrogenphosphate in the cytosol. pyrimidine phosphatase (EC 3.1.3.-), encoded by 1283278.3.830.peg. MetaNetX MNXR4352.
- 4 Fe2+ + 4 proton + O2 -> 4 Fe3+ + 2 Water in the cytosol. Ferroxidase (EC 1.16.3.1), encoded by H059_RS1000000219440. MetaNetX MNXR2250.
- GTP + 3 Water -> 2,5-Diamino-6-hydroxy-4-(5-phosphoribosylamino)-pyrimidine + Formate + 2 proton + Diphosphate in the cytosol. GTP cyclohydrolase II (EC 3.5.4.25), encoded by 1283278.3.1621_6.peg. MetaNetX MNXR2835.
- 2,5-Diamino-6-hydroxy-4-(5-phosphoribosylamino)-pyrimidine + Water + proton -> 5-Amino-6-(5-phosphoribosylamino)uracil + Ammonium in the cytosol. diaminohydroxyphosphoribosylaminopyrimidine deaminase (EC 3.5.4.26), encoded by H059_RS1000000217940 and H059_RS1000000217940. MetaNetX MNXR82287.
- ATP + GTP -> AMP + Guanosine 3-diphosphate 5-triphosphate + proton in the cytosol. GTP diphosphokinase (EC 2.7.6.5), encoded by H059_RS1000000217250 or (H059_RS1000000214025 or H059_RS1000000221285). MetaNetX MNXR69192.
- Water + NMN -> hydrogenphosphate + N-Ribosylnicotinamide in the cytosol. 5-Nucleotidase (dTMP) (EC 3.1.3.35, 3.1.3.5, 3.1.3.89), encoded by H059_RS1000000209745. MetaNetX MNXR15016.